Vitamin B6 metabolism in an organism or community that the file does not name
Subsystem of bin15.fa_assembly.RAST.mdl (vicru93/Community-scale-metabolic-modelling-in-AD), a genome-scale metabolic model of an organism or community that the file does not name. It holds 3 reactions and 4 genes.
The model file names no subsystems; reactions are grouped by the subsystem or pathway that their identifiers have in BiGG, VMH, KEGG or MetaCyc, so a group may be only a fragment of its pathway.

1. ATP:pyridoxal 5'-phosphotransferase, EC 2.7.1.35
   ATP + Pyridoxal -> ADP + Pyridoxal phosphate + H+  (cytosol)
   Genes: bin15.fa_assembly.RAST.CDS.36_mRNA and bin15.fa_assembly.RAST.CDS.36

2. ATP:pyridoxal 5'-phosphotransferase, EC 2.7.1.35
   ATP + PM -> ADP + H+ + Pyridoxamine phosphate  (cytosol)
   Genes: bin15.fa_assembly.RAST.CDS.36_mRNA and bin15.fa_assembly.RAST.CDS.36

3. Pyridoxal 5-phosphate synthase
   L-Glutamine + Glyceraldehyde3-phosphate + D-Ribulose5-phosphate -> 3 H2O + Phosphate + Pyridoxal phosphate + L-Glutamate + H+  (cytosol)
   Genes: bin15.fa_assembly.RAST.CDS.980_mRNA and bin15.fa_assembly.RAST.CDS.980

Genes: bin15.fa_assembly.RAST.CDS.36_mRNA, bin15.fa_assembly.RAST.CDS.36, bin15.fa_assembly.RAST.CDS.980_mRNA, bin15.fa_assembly.RAST.CDS.980